Reactions with no subsystem in an organism that the file does not name (part 17 of 19)
Subsystem of ecModel_batch_curated (Yeast-Species-GEMs, ec_yHMPu5000034710_Kluyveromyces_dobzhanskii_GEM), a genome-scale metabolic model of an organism that the file does not name. It holds 3459 reactions and 605 genes.

3003. 1-phosphatidyl-1D-myo-inositol 4,5-bisphosphate (1-16:1, 2-18:1) transport, nucleus-cytoplasm (reversible)
   1-phosphatidyl-1D-myo-inositol 4,5-bisphosphate (1-16:1, 2-18:1) [cytoplasm] => 1-phosphatidyl-1D-myo-inositol 4,5-bisphosphate (1-16:1, 2-18:1) [nucleus]

3004. 1-phosphatidyl-1D-myo-inositol 4,5-bisphosphate (1-16:1, 2-18:1) transport, nucleus-cytoplasm
   1-phosphatidyl-1D-myo-inositol 4,5-bisphosphate (1-16:1, 2-18:1) [nucleus] => 1-phosphatidyl-1D-myo-inositol 4,5-bisphosphate (1-16:1, 2-18:1) [cytoplasm]

3005. 1-phosphatidyl-1D-myo-inositol 4,5-bisphosphate (1-18:0, 2-18:1) transport, cell envelope-cytoplasm
   1-phosphatidyl-1D-myo-inositol 4,5-bisphosphate (1-18:0, 2-18:1) [cell envelope] => 1-phosphatidyl-1D-myo-inositol 4,5-bisphosphate (1-18:0, 2-18:1) [cytoplasm]

3006. 1-phosphatidyl-1D-myo-inositol 4,5-bisphosphate (1-18:0, 2-18:1) transport, cell envelope-cytoplasm (reversible)
   1-phosphatidyl-1D-myo-inositol 4,5-bisphosphate (1-18:0, 2-18:1) [cytoplasm] => 1-phosphatidyl-1D-myo-inositol 4,5-bisphosphate (1-18:0, 2-18:1) [cell envelope]

3007. 1-phosphatidyl-1D-myo-inositol 4,5-bisphosphate (1-18:0, 2-18:1) transport, cell envelope-ER membrane
   1-phosphatidyl-1D-myo-inositol 4,5-bisphosphate (1-18:0, 2-18:1) [cell envelope] => 1-phosphatidyl-1D-myo-inositol 4,5-bisphosphate (1-18:0, 2-18:1) [endoplasmic reticulum membrane]

3008. 1-phosphatidyl-1D-myo-inositol 4,5-bisphosphate (1-18:0, 2-18:1) transport, cell envelope-ER membrane (reversible)
   1-phosphatidyl-1D-myo-inositol 4,5-bisphosphate (1-18:0, 2-18:1) [endoplasmic reticulum membrane] => 1-phosphatidyl-1D-myo-inositol 4,5-bisphosphate (1-18:0, 2-18:1) [cell envelope]

3009. 1-phosphatidyl-1D-myo-inositol 4,5-bisphosphate (1-18:0, 2-18:1) transport, nucleus-cytoplasm (reversible)
   1-phosphatidyl-1D-myo-inositol 4,5-bisphosphate (1-18:0, 2-18:1) [cytoplasm] => 1-phosphatidyl-1D-myo-inositol 4,5-bisphosphate (1-18:0, 2-18:1) [nucleus]

3010. 1-phosphatidyl-1D-myo-inositol 4,5-bisphosphate (1-18:0, 2-18:1) transport, nucleus-cytoplasm
   1-phosphatidyl-1D-myo-inositol 4,5-bisphosphate (1-18:0, 2-18:1) [nucleus] => 1-phosphatidyl-1D-myo-inositol 4,5-bisphosphate (1-18:0, 2-18:1) [cytoplasm]

3011. 1-phosphatidyl-1D-myo-inositol 4,5-bisphosphate (1-18:1, 2-18:1) transport, cell envelope-cytoplasm
   1-phosphatidyl-1D-myo-inositol 4,5-bisphosphate (1-18:1, 2-18:1) [cell envelope] => 1-phosphatidyl-1D-myo-inositol 4,5-bisphosphate (1-18:1, 2-18:1) [cytoplasm]

3012. 1-phosphatidyl-1D-myo-inositol 4,5-bisphosphate (1-18:1, 2-18:1) transport, cell envelope-cytoplasm (reversible)
   1-phosphatidyl-1D-myo-inositol 4,5-bisphosphate (1-18:1, 2-18:1) [cytoplasm] => 1-phosphatidyl-1D-myo-inositol 4,5-bisphosphate (1-18:1, 2-18:1) [cell envelope]

3013. 1-phosphatidyl-1D-myo-inositol 4,5-bisphosphate (1-18:1, 2-18:1) transport, cell envelope-ER membrane
   1-phosphatidyl-1D-myo-inositol 4,5-bisphosphate (1-18:1, 2-18:1) [cell envelope] => 1-phosphatidyl-1D-myo-inositol 4,5-bisphosphate (1-18:1, 2-18:1) [endoplasmic reticulum membrane]

3014. 1-phosphatidyl-1D-myo-inositol 4,5-bisphosphate (1-18:1, 2-18:1) transport, cell envelope-ER membrane (reversible)
   1-phosphatidyl-1D-myo-inositol 4,5-bisphosphate (1-18:1, 2-18:1) [endoplasmic reticulum membrane] => 1-phosphatidyl-1D-myo-inositol 4,5-bisphosphate (1-18:1, 2-18:1) [cell envelope]

3015. 1-phosphatidyl-1D-myo-inositol 4,5-bisphosphate (1-18:1, 2-18:1) transport, nucleus-cytoplasm (reversible)
   1-phosphatidyl-1D-myo-inositol 4,5-bisphosphate (1-18:1, 2-18:1) [cytoplasm] => 1-phosphatidyl-1D-myo-inositol 4,5-bisphosphate (1-18:1, 2-18:1) [nucleus]

3016. 1-phosphatidyl-1D-myo-inositol 4,5-bisphosphate (1-18:1, 2-18:1) transport, nucleus-cytoplasm
   1-phosphatidyl-1D-myo-inositol 4,5-bisphosphate (1-18:1, 2-18:1) [nucleus] => 1-phosphatidyl-1D-myo-inositol 4,5-bisphosphate (1-18:1, 2-18:1) [cytoplasm]

3017. 1-phosphatidyl-1D-myo-inositol 4-phosphate (1-16:0, 2-16:1) transport, cell envelope-cytoplasm
   1-phosphatidyl-1D-myo-inositol 4-phosphate (1-16:0, 2-16:1) [cell envelope] => 1-phosphatidyl-1D-myo-inositol 4-phosphate (1-16:0, 2-16:1) [cytoplasm]

3018. 1-phosphatidyl-1D-myo-inositol 4-phosphate (1-16:0, 2-16:1) transport, cell envelope-cytoplasm (reversible)
   1-phosphatidyl-1D-myo-inositol 4-phosphate (1-16:0, 2-16:1) [cytoplasm] => 1-phosphatidyl-1D-myo-inositol 4-phosphate (1-16:0, 2-16:1) [cell envelope]

3019. 1-phosphatidyl-1D-myo-inositol 4-phosphate (1-16:0, 2-16:1) transport, cell envelope-ER membrane
   1-phosphatidyl-1D-myo-inositol 4-phosphate (1-16:0, 2-16:1) [cell envelope] => 1-phosphatidyl-1D-myo-inositol 4-phosphate (1-16:0, 2-16:1) [endoplasmic reticulum membrane]

3020. 1-phosphatidyl-1D-myo-inositol 4-phosphate (1-16:0, 2-16:1) transport, cell envelope-ER membrane (reversible)
   1-phosphatidyl-1D-myo-inositol 4-phosphate (1-16:0, 2-16:1) [endoplasmic reticulum membrane] => 1-phosphatidyl-1D-myo-inositol 4-phosphate (1-16:0, 2-16:1) [cell envelope]

3021. 1-phosphatidyl-1D-myo-inositol 4-phosphate (1-16:1, 2-16:1) transport, cell envelope-cytoplasm
   1-phosphatidyl-1D-myo-inositol 4-phosphate (1-16:1, 2-16:1) [cell envelope] => 1-phosphatidyl-1D-myo-inositol 4-phosphate (1-16:1, 2-16:1) [cytoplasm]

3022. 1-phosphatidyl-1D-myo-inositol 4-phosphate (1-16:1, 2-16:1) transport, cell envelope-cytoplasm (reversible)
   1-phosphatidyl-1D-myo-inositol 4-phosphate (1-16:1, 2-16:1) [cytoplasm] => 1-phosphatidyl-1D-myo-inositol 4-phosphate (1-16:1, 2-16:1) [cell envelope]

3023. 1-phosphatidyl-1D-myo-inositol 4-phosphate (1-16:1, 2-16:1) transport, cell envelope-ER membrane
   1-phosphatidyl-1D-myo-inositol 4-phosphate (1-16:1, 2-16:1) [cell envelope] => 1-phosphatidyl-1D-myo-inositol 4-phosphate (1-16:1, 2-16:1) [endoplasmic reticulum membrane]

3024. 1-phosphatidyl-1D-myo-inositol 4-phosphate (1-16:1, 2-16:1) transport, cell envelope-ER membrane (reversible)
   1-phosphatidyl-1D-myo-inositol 4-phosphate (1-16:1, 2-16:1) [endoplasmic reticulum membrane] => 1-phosphatidyl-1D-myo-inositol 4-phosphate (1-16:1, 2-16:1) [cell envelope]

3025. 1-phosphatidyl-1D-myo-inositol 4-phosphate (1-18:0, 2-16:1) transport, cell envelope-cytoplasm
   1-phosphatidyl-1D-myo-inositol 4-phosphate (1-18:0, 2-16:1) [cell envelope] => 1-phosphatidyl-1D-myo-inositol 4-phosphate (1-18:0, 2-16:1) [cytoplasm]

3026. 1-phosphatidyl-1D-myo-inositol 4-phosphate (1-18:0, 2-16:1) transport, cell envelope-cytoplasm (reversible)
   1-phosphatidyl-1D-myo-inositol 4-phosphate (1-18:0, 2-16:1) [cytoplasm] => 1-phosphatidyl-1D-myo-inositol 4-phosphate (1-18:0, 2-16:1) [cell envelope]

3027. 1-phosphatidyl-1D-myo-inositol 4-phosphate (1-18:0, 2-16:1) transport, cell envelope-ER membrane
   1-phosphatidyl-1D-myo-inositol 4-phosphate (1-18:0, 2-16:1) [cell envelope] => 1-phosphatidyl-1D-myo-inositol 4-phosphate (1-18:0, 2-16:1) [endoplasmic reticulum membrane]

3028. 1-phosphatidyl-1D-myo-inositol 4-phosphate (1-18:0, 2-16:1) transport, cell envelope-ER membrane (reversible)
   1-phosphatidyl-1D-myo-inositol 4-phosphate (1-18:0, 2-16:1) [endoplasmic reticulum membrane] => 1-phosphatidyl-1D-myo-inositol 4-phosphate (1-18:0, 2-16:1) [cell envelope]

3029. 1-phosphatidyl-1D-myo-inositol 4-phosphate (1-18:1, 2-16:1) transport, cell envelope-cytoplasm
   1-phosphatidyl-1D-myo-inositol 4-phosphate (1-18:1, 2-16:1) [cell envelope] => 1-phosphatidyl-1D-myo-inositol 4-phosphate (1-18:1, 2-16:1) [cytoplasm]

3030. 1-phosphatidyl-1D-myo-inositol 4-phosphate (1-18:1, 2-16:1) transport, cell envelope-cytoplasm (reversible)
   1-phosphatidyl-1D-myo-inositol 4-phosphate (1-18:1, 2-16:1) [cytoplasm] => 1-phosphatidyl-1D-myo-inositol 4-phosphate (1-18:1, 2-16:1) [cell envelope]

3031. 1-phosphatidyl-1D-myo-inositol 4-phosphate (1-18:1, 2-16:1) transport, cell envelope-ER membrane
   1-phosphatidyl-1D-myo-inositol 4-phosphate (1-18:1, 2-16:1) [cell envelope] => 1-phosphatidyl-1D-myo-inositol 4-phosphate (1-18:1, 2-16:1) [endoplasmic reticulum membrane]

3032. 1-phosphatidyl-1D-myo-inositol 4-phosphate (1-18:1, 2-16:1) transport, cell envelope-ER membrane (reversible)
   1-phosphatidyl-1D-myo-inositol 4-phosphate (1-18:1, 2-16:1) [endoplasmic reticulum membrane] => 1-phosphatidyl-1D-myo-inositol 4-phosphate (1-18:1, 2-16:1) [cell envelope]

3033. 1-phosphatidyl-1D-myo-inositol 4-phosphate (1-16:0, 2-18:1) transport, cell envelope-cytoplasm
   1-phosphatidyl-1D-myo-inositol 4-phosphate (1-16:0, 2-18:1) [cell envelope] => 1-phosphatidyl-1D-myo-inositol 4-phosphate (1-16:0, 2-18:1) [cytoplasm]

3034. 1-phosphatidyl-1D-myo-inositol 4-phosphate (1-16:0, 2-18:1) transport, cell envelope-cytoplasm (reversible)
   1-phosphatidyl-1D-myo-inositol 4-phosphate (1-16:0, 2-18:1) [cytoplasm] => 1-phosphatidyl-1D-myo-inositol 4-phosphate (1-16:0, 2-18:1) [cell envelope]

3035. 1-phosphatidyl-1D-myo-inositol 4-phosphate (1-16:0, 2-18:1) transport, cell envelope-ER membrane
   1-phosphatidyl-1D-myo-inositol 4-phosphate (1-16:0, 2-18:1) [cell envelope] => 1-phosphatidyl-1D-myo-inositol 4-phosphate (1-16:0, 2-18:1) [endoplasmic reticulum membrane]

3036. 1-phosphatidyl-1D-myo-inositol 4-phosphate (1-16:0, 2-18:1) transport, cell envelope-ER membrane (reversible)
   1-phosphatidyl-1D-myo-inositol 4-phosphate (1-16:0, 2-18:1) [endoplasmic reticulum membrane] => 1-phosphatidyl-1D-myo-inositol 4-phosphate (1-16:0, 2-18:1) [cell envelope]

3037. 1-phosphatidyl-1D-myo-inositol 4-phosphate (1-16:1, 2-18:1) transport, cell envelope-cytoplasm
   1-phosphatidyl-1D-myo-inositol 4-phosphate (1-16:1, 2-18:1) [cell envelope] => 1-phosphatidyl-1D-myo-inositol 4-phosphate (1-16:1, 2-18:1) [cytoplasm]

3038. 1-phosphatidyl-1D-myo-inositol 4-phosphate (1-16:1, 2-18:1) transport, cell envelope-cytoplasm (reversible)
   1-phosphatidyl-1D-myo-inositol 4-phosphate (1-16:1, 2-18:1) [cytoplasm] => 1-phosphatidyl-1D-myo-inositol 4-phosphate (1-16:1, 2-18:1) [cell envelope]

3039. 1-phosphatidyl-1D-myo-inositol 4-phosphate (1-16:1, 2-18:1) transport, cell envelope-ER membrane
   1-phosphatidyl-1D-myo-inositol 4-phosphate (1-16:1, 2-18:1) [cell envelope] => 1-phosphatidyl-1D-myo-inositol 4-phosphate (1-16:1, 2-18:1) [endoplasmic reticulum membrane]

3040. 1-phosphatidyl-1D-myo-inositol 4-phosphate (1-16:1, 2-18:1) transport, cell envelope-ER membrane (reversible)
   1-phosphatidyl-1D-myo-inositol 4-phosphate (1-16:1, 2-18:1) [endoplasmic reticulum membrane] => 1-phosphatidyl-1D-myo-inositol 4-phosphate (1-16:1, 2-18:1) [cell envelope]

3041. 1-phosphatidyl-1D-myo-inositol 4-phosphate (1-18:0, 2-18:1) transport, cell envelope-cytoplasm
   1-phosphatidyl-1D-myo-inositol 4-phosphate (1-18:0, 2-18:1) [cell envelope] => 1-phosphatidyl-1D-myo-inositol 4-phosphate (1-18:0, 2-18:1) [cytoplasm]

3042. 1-phosphatidyl-1D-myo-inositol 4-phosphate (1-18:0, 2-18:1) transport, cell envelope-cytoplasm (reversible)
   1-phosphatidyl-1D-myo-inositol 4-phosphate (1-18:0, 2-18:1) [cytoplasm] => 1-phosphatidyl-1D-myo-inositol 4-phosphate (1-18:0, 2-18:1) [cell envelope]

3043. 1-phosphatidyl-1D-myo-inositol 4-phosphate (1-18:0, 2-18:1) transport, cell envelope-ER membrane
   1-phosphatidyl-1D-myo-inositol 4-phosphate (1-18:0, 2-18:1) [cell envelope] => 1-phosphatidyl-1D-myo-inositol 4-phosphate (1-18:0, 2-18:1) [endoplasmic reticulum membrane]

3044. 1-phosphatidyl-1D-myo-inositol 4-phosphate (1-18:0, 2-18:1) transport, cell envelope-ER membrane (reversible)
   1-phosphatidyl-1D-myo-inositol 4-phosphate (1-18:0, 2-18:1) [endoplasmic reticulum membrane] => 1-phosphatidyl-1D-myo-inositol 4-phosphate (1-18:0, 2-18:1) [cell envelope]

3045. 1-phosphatidyl-1D-myo-inositol 4-phosphate (1-18:1, 2-18:1) transport, cell envelope-cytoplasm
   1-phosphatidyl-1D-myo-inositol 4-phosphate (1-18:1, 2-18:1) [cell envelope] => 1-phosphatidyl-1D-myo-inositol 4-phosphate (1-18:1, 2-18:1) [cytoplasm]

3046. 1-phosphatidyl-1D-myo-inositol 4-phosphate (1-18:1, 2-18:1) transport, cell envelope-cytoplasm (reversible)
   1-phosphatidyl-1D-myo-inositol 4-phosphate (1-18:1, 2-18:1) [cytoplasm] => 1-phosphatidyl-1D-myo-inositol 4-phosphate (1-18:1, 2-18:1) [cell envelope]

3047. 1-phosphatidyl-1D-myo-inositol 4-phosphate (1-18:1, 2-18:1) transport, cell envelope-ER membrane
   1-phosphatidyl-1D-myo-inositol 4-phosphate (1-18:1, 2-18:1) [cell envelope] => 1-phosphatidyl-1D-myo-inositol 4-phosphate (1-18:1, 2-18:1) [endoplasmic reticulum membrane]

3048. 1-phosphatidyl-1D-myo-inositol 4-phosphate (1-18:1, 2-18:1) transport, cell envelope-ER membrane (reversible)
   1-phosphatidyl-1D-myo-inositol 4-phosphate (1-18:1, 2-18:1) [endoplasmic reticulum membrane] => 1-phosphatidyl-1D-myo-inositol 4-phosphate (1-18:1, 2-18:1) [cell envelope]

3049. 1-phosphatidyl-1D-myo-inositol 3,5-bisphosphate (1-16:0, 2-16:1) transport, vacuolar membrane-cytoplasm
   1-phosphatidyl-1D-myo-inositol 3,5-bisphosphate (1-16:0, 2-16:1) [vacuolar membrane] => 1-phosphatidyl-1D-myo-inositol 3,5-bisphosphate (1-16:0, 2-16:1) [cytoplasm]

3050. 1-phosphatidyl-1D-myo-inositol 3,5-bisphosphate (1-16:0, 2-16:1) transport, vacuolar membrane-cytoplasm (reversible)
   1-phosphatidyl-1D-myo-inositol 3,5-bisphosphate (1-16:0, 2-16:1) [cytoplasm] => 1-phosphatidyl-1D-myo-inositol 3,5-bisphosphate (1-16:0, 2-16:1) [vacuolar membrane]

3051. 1-phosphatidyl-1D-myo-inositol 3,5-bisphosphate (1-16:0, 2-16:1) transport, vacuolar membrane-cell envelope
   1-phosphatidyl-1D-myo-inositol 3,5-bisphosphate (1-16:0, 2-16:1) [vacuolar membrane] => 1-phosphatidyl-1D-myo-inositol 3,5-bisphosphate (1-16:0, 2-16:1) [cell envelope]

3052. 1-phosphatidyl-1D-myo-inositol 3,5-bisphosphate (1-16:0, 2-16:1) transport, vacuolar membrane-cell envelope (reversible)
   1-phosphatidyl-1D-myo-inositol 3,5-bisphosphate (1-16:0, 2-16:1) [cell envelope] => 1-phosphatidyl-1D-myo-inositol 3,5-bisphosphate (1-16:0, 2-16:1) [vacuolar membrane]

3053. 1-phosphatidyl-1D-myo-inositol 3,5-bisphosphate (1-16:1, 2-16:1) transport, vacuolar membrane-cytoplasm
   1-phosphatidyl-1D-myo-inositol 3,5-bisphosphate (1-16:1, 2-16:1) [vacuolar membrane] => 1-phosphatidyl-1D-myo-inositol 3,5-bisphosphate (1-16:1, 2-16:1) [cytoplasm]

3054. 1-phosphatidyl-1D-myo-inositol 3,5-bisphosphate (1-16:1, 2-16:1) transport, vacuolar membrane-cytoplasm (reversible)
   1-phosphatidyl-1D-myo-inositol 3,5-bisphosphate (1-16:1, 2-16:1) [cytoplasm] => 1-phosphatidyl-1D-myo-inositol 3,5-bisphosphate (1-16:1, 2-16:1) [vacuolar membrane]

3055. 1-phosphatidyl-1D-myo-inositol 3,5-bisphosphate (1-16:1, 2-16:1) transport, vacuolar membrane-cell envelope
   1-phosphatidyl-1D-myo-inositol 3,5-bisphosphate (1-16:1, 2-16:1) [vacuolar membrane] => 1-phosphatidyl-1D-myo-inositol 3,5-bisphosphate (1-16:1, 2-16:1) [cell envelope]

3056. 1-phosphatidyl-1D-myo-inositol 3,5-bisphosphate (1-16:1, 2-16:1) transport, vacuolar membrane-cell envelope (reversible)
   1-phosphatidyl-1D-myo-inositol 3,5-bisphosphate (1-16:1, 2-16:1) [cell envelope] => 1-phosphatidyl-1D-myo-inositol 3,5-bisphosphate (1-16:1, 2-16:1) [vacuolar membrane]

3057. 1-phosphatidyl-1D-myo-inositol 3,5-bisphosphate (1-18:0, 2-16:1) transport, vacuolar membrane-cytoplasm
   1-phosphatidyl-1D-myo-inositol 3,5-bisphosphate (1-18:0, 2-16:1) [vacuolar membrane] => 1-phosphatidyl-1D-myo-inositol 3,5-bisphosphate (1-18:0, 2-16:1) [cytoplasm]

3058. 1-phosphatidyl-1D-myo-inositol 3,5-bisphosphate (1-18:0, 2-16:1) transport, vacuolar membrane-cytoplasm (reversible)
   1-phosphatidyl-1D-myo-inositol 3,5-bisphosphate (1-18:0, 2-16:1) [cytoplasm] => 1-phosphatidyl-1D-myo-inositol 3,5-bisphosphate (1-18:0, 2-16:1) [vacuolar membrane]

3059. 1-phosphatidyl-1D-myo-inositol 3,5-bisphosphate (1-18:0, 2-16:1) transport, vacuolar membrane-cell envelope
   1-phosphatidyl-1D-myo-inositol 3,5-bisphosphate (1-18:0, 2-16:1) [vacuolar membrane] => 1-phosphatidyl-1D-myo-inositol 3,5-bisphosphate (1-18:0, 2-16:1) [cell envelope]

3060. 1-phosphatidyl-1D-myo-inositol 3,5-bisphosphate (1-18:0, 2-16:1) transport, vacuolar membrane-cell envelope (reversible)
   1-phosphatidyl-1D-myo-inositol 3,5-bisphosphate (1-18:0, 2-16:1) [cell envelope] => 1-phosphatidyl-1D-myo-inositol 3,5-bisphosphate (1-18:0, 2-16:1) [vacuolar membrane]

3061. 1-phosphatidyl-1D-myo-inositol 3,5-bisphosphate (1-18:1, 2-16:1) transport, vacuolar membrane-cytoplasm
   1-phosphatidyl-1D-myo-inositol 3,5-bisphosphate (1-18:1, 2-16:1) [vacuolar membrane] => 1-phosphatidyl-1D-myo-inositol 3,5-bisphosphate (1-18:1, 2-16:1) [cytoplasm]

3062. 1-phosphatidyl-1D-myo-inositol 3,5-bisphosphate (1-18:1, 2-16:1) transport, vacuolar membrane-cytoplasm (reversible)
   1-phosphatidyl-1D-myo-inositol 3,5-bisphosphate (1-18:1, 2-16:1) [cytoplasm] => 1-phosphatidyl-1D-myo-inositol 3,5-bisphosphate (1-18:1, 2-16:1) [vacuolar membrane]

3063. 1-phosphatidyl-1D-myo-inositol 3,5-bisphosphate (1-18:1, 2-16:1) transport, vacuolar membrane-cell envelope
   1-phosphatidyl-1D-myo-inositol 3,5-bisphosphate (1-18:1, 2-16:1) [vacuolar membrane] => 1-phosphatidyl-1D-myo-inositol 3,5-bisphosphate (1-18:1, 2-16:1) [cell envelope]

3064. 1-phosphatidyl-1D-myo-inositol 3,5-bisphosphate (1-18:1, 2-16:1) transport, vacuolar membrane-cell envelope (reversible)
   1-phosphatidyl-1D-myo-inositol 3,5-bisphosphate (1-18:1, 2-16:1) [cell envelope] => 1-phosphatidyl-1D-myo-inositol 3,5-bisphosphate (1-18:1, 2-16:1) [vacuolar membrane]

3065. 1-phosphatidyl-1D-myo-inositol 3,5-bisphosphate (1-16:0, 2-18:1) transport, vacuolar membrane-cytoplasm
   1-phosphatidyl-1D-myo-inositol 3,5-bisphosphate (1-16:0, 2-18:1) [vacuolar membrane] => 1-phosphatidyl-1D-myo-inositol 3,5-bisphosphate (1-16:0, 2-18:1) [cytoplasm]

3066. 1-phosphatidyl-1D-myo-inositol 3,5-bisphosphate (1-16:0, 2-18:1) transport, vacuolar membrane-cytoplasm (reversible)
   1-phosphatidyl-1D-myo-inositol 3,5-bisphosphate (1-16:0, 2-18:1) [cytoplasm] => 1-phosphatidyl-1D-myo-inositol 3,5-bisphosphate (1-16:0, 2-18:1) [vacuolar membrane]

3067. 1-phosphatidyl-1D-myo-inositol 3,5-bisphosphate (1-16:0, 2-18:1) transport, vacuolar membrane-cell envelope
   1-phosphatidyl-1D-myo-inositol 3,5-bisphosphate (1-16:0, 2-18:1) [vacuolar membrane] => 1-phosphatidyl-1D-myo-inositol 3,5-bisphosphate (1-16:0, 2-18:1) [cell envelope]

3068. 1-phosphatidyl-1D-myo-inositol 3,5-bisphosphate (1-16:0, 2-18:1) transport, vacuolar membrane-cell envelope (reversible)
   1-phosphatidyl-1D-myo-inositol 3,5-bisphosphate (1-16:0, 2-18:1) [cell envelope] => 1-phosphatidyl-1D-myo-inositol 3,5-bisphosphate (1-16:0, 2-18:1) [vacuolar membrane]

3069. 1-phosphatidyl-1D-myo-inositol 3,5-bisphosphate (1-16:1, 2-18:1) transport, vacuolar membrane-cytoplasm
   1-phosphatidyl-1D-myo-inositol 3,5-bisphosphate (1-16:1, 2-18:1) [vacuolar membrane] => 1-phosphatidyl-1D-myo-inositol 3,5-bisphosphate (1-16:1, 2-18:1) [cytoplasm]

3070. 1-phosphatidyl-1D-myo-inositol 3,5-bisphosphate (1-16:1, 2-18:1) transport, vacuolar membrane-cytoplasm (reversible)
   1-phosphatidyl-1D-myo-inositol 3,5-bisphosphate (1-16:1, 2-18:1) [cytoplasm] => 1-phosphatidyl-1D-myo-inositol 3,5-bisphosphate (1-16:1, 2-18:1) [vacuolar membrane]

3071. 1-phosphatidyl-1D-myo-inositol 3,5-bisphosphate (1-16:1, 2-18:1) transport, vacuolar membrane-cell envelope
   1-phosphatidyl-1D-myo-inositol 3,5-bisphosphate (1-16:1, 2-18:1) [vacuolar membrane] => 1-phosphatidyl-1D-myo-inositol 3,5-bisphosphate (1-16:1, 2-18:1) [cell envelope]

3072. 1-phosphatidyl-1D-myo-inositol 3,5-bisphosphate (1-16:1, 2-18:1) transport, vacuolar membrane-cell envelope (reversible)
   1-phosphatidyl-1D-myo-inositol 3,5-bisphosphate (1-16:1, 2-18:1) [cell envelope] => 1-phosphatidyl-1D-myo-inositol 3,5-bisphosphate (1-16:1, 2-18:1) [vacuolar membrane]

3073. 1-phosphatidyl-1D-myo-inositol 3,5-bisphosphate (1-18:0, 2-18:1) transport, vacuolar membrane-cytoplasm
   1-phosphatidyl-1D-myo-inositol 3,5-bisphosphate (1-18:0, 2-18:1) [vacuolar membrane] => 1-phosphatidyl-1D-myo-inositol 3,5-bisphosphate (1-18:0, 2-18:1) [cytoplasm]

3074. 1-phosphatidyl-1D-myo-inositol 3,5-bisphosphate (1-18:0, 2-18:1) transport, vacuolar membrane-cytoplasm (reversible)
   1-phosphatidyl-1D-myo-inositol 3,5-bisphosphate (1-18:0, 2-18:1) [cytoplasm] => 1-phosphatidyl-1D-myo-inositol 3,5-bisphosphate (1-18:0, 2-18:1) [vacuolar membrane]

3075. 1-phosphatidyl-1D-myo-inositol 3,5-bisphosphate (1-18:0, 2-18:1) transport, vacuolar membrane-cell envelope
   1-phosphatidyl-1D-myo-inositol 3,5-bisphosphate (1-18:0, 2-18:1) [vacuolar membrane] => 1-phosphatidyl-1D-myo-inositol 3,5-bisphosphate (1-18:0, 2-18:1) [cell envelope]

3076. 1-phosphatidyl-1D-myo-inositol 3,5-bisphosphate (1-18:0, 2-18:1) transport, vacuolar membrane-cell envelope (reversible)
   1-phosphatidyl-1D-myo-inositol 3,5-bisphosphate (1-18:0, 2-18:1) [cell envelope] => 1-phosphatidyl-1D-myo-inositol 3,5-bisphosphate (1-18:0, 2-18:1) [vacuolar membrane]

3077. 1-phosphatidyl-1D-myo-inositol 3,5-bisphosphate (1-18:1, 2-18:1) transport, vacuolar membrane-cytoplasm
   1-phosphatidyl-1D-myo-inositol 3,5-bisphosphate (1-18:1, 2-18:1) [vacuolar membrane] => 1-phosphatidyl-1D-myo-inositol 3,5-bisphosphate (1-18:1, 2-18:1) [cytoplasm]

3078. 1-phosphatidyl-1D-myo-inositol 3,5-bisphosphate (1-18:1, 2-18:1) transport, vacuolar membrane-cytoplasm (reversible)
   1-phosphatidyl-1D-myo-inositol 3,5-bisphosphate (1-18:1, 2-18:1) [cytoplasm] => 1-phosphatidyl-1D-myo-inositol 3,5-bisphosphate (1-18:1, 2-18:1) [vacuolar membrane]

3079. 1-phosphatidyl-1D-myo-inositol 3,5-bisphosphate (1-18:1, 2-18:1) transport, vacuolar membrane-cell envelope
   1-phosphatidyl-1D-myo-inositol 3,5-bisphosphate (1-18:1, 2-18:1) [vacuolar membrane] => 1-phosphatidyl-1D-myo-inositol 3,5-bisphosphate (1-18:1, 2-18:1) [cell envelope]

3080. 1-phosphatidyl-1D-myo-inositol 3,5-bisphosphate (1-18:1, 2-18:1) transport, vacuolar membrane-cell envelope (reversible)
   1-phosphatidyl-1D-myo-inositol 3,5-bisphosphate (1-18:1, 2-18:1) [cell envelope] => 1-phosphatidyl-1D-myo-inositol 3,5-bisphosphate (1-18:1, 2-18:1) [vacuolar membrane]

3081. TAG (1-16:0, 2-16:1, 3-16:0) transport, ER membrane-lipid particle
   triglyceride (1-16:0, 2-16:1, 3-16:0) [endoplasmic reticulum membrane] => triglyceride (1-16:0, 2-16:1, 3-16:0) [lipid particle]

3082. TAG (1-16:0, 2-16:1, 3-16:0) transport, ER membrane-lipid particle (reversible)
   triglyceride (1-16:0, 2-16:1, 3-16:0) [lipid particle] => triglyceride (1-16:0, 2-16:1, 3-16:0) [endoplasmic reticulum membrane]

3083. TAG (1-16:0, 2-16:1, 3-16:1) transport, ER membrane-lipid particle
   triglyceride (1-16:0, 2-16:1, 3-16:1) [endoplasmic reticulum membrane] => triglyceride (1-16:0, 2-16:1, 3-16:1) [lipid particle]

3084. TAG (1-16:0, 2-16:1, 3-16:1) transport, ER membrane-lipid particle (reversible)
   triglyceride (1-16:0, 2-16:1, 3-16:1) [lipid particle] => triglyceride (1-16:0, 2-16:1, 3-16:1) [endoplasmic reticulum membrane]

3085. TAG (1-16:0, 2-16:1, 3-18:0) transport, ER membrane-lipid particle
   triglyceride (1-16:0, 2-16:1, 3-18:0) [endoplasmic reticulum membrane] => triglyceride (1-16:0, 2-16:1, 3-18:0) [lipid particle]

3086. TAG (1-16:0, 2-16:1, 3-18:0) transport, ER membrane-lipid particle (reversible)
   triglyceride (1-16:0, 2-16:1, 3-18:0) [lipid particle] => triglyceride (1-16:0, 2-16:1, 3-18:0) [endoplasmic reticulum membrane]

3087. TAG (1-16:0, 2-16:1, 3-18:1) transport, ER membrane-lipid particle
   triglyceride (1-16:0, 2-16:1, 3-18:1) [endoplasmic reticulum membrane] => triglyceride (1-16:0, 2-16:1, 3-18:1) [lipid particle]

3088. TAG (1-16:0, 2-16:1, 3-18:1) transport, ER membrane-lipid particle (reversible)
   triglyceride (1-16:0, 2-16:1, 3-18:1) [lipid particle] => triglyceride (1-16:0, 2-16:1, 3-18:1) [endoplasmic reticulum membrane]

3089. TAG (1-16:1, 2-16:1, 3-16:0) transport, ER membrane-lipid particle
   triglyceride (1-16:1, 2-16:1, 3-16:0) [endoplasmic reticulum membrane] => triglyceride (1-16:1, 2-16:1, 3-16:0) [lipid particle]

3090. TAG (1-16:1, 2-16:1, 3-16:0) transport, ER membrane-lipid particle (reversible)
   triglyceride (1-16:1, 2-16:1, 3-16:0) [lipid particle] => triglyceride (1-16:1, 2-16:1, 3-16:0) [endoplasmic reticulum membrane]

3091. TAG (1-16:1, 2-16:1, 3-16:1) transport, ER membrane-lipid particle
   triglyceride (1-16:1, 2-16:1, 3-16:1) [endoplasmic reticulum membrane] => triglyceride (1-16:1, 2-16:1, 3-16:1) [lipid particle]

3092. TAG (1-16:1, 2-16:1, 3-16:1) transport, ER membrane-lipid particle (reversible)
   triglyceride (1-16:1, 2-16:1, 3-16:1) [lipid particle] => triglyceride (1-16:1, 2-16:1, 3-16:1) [endoplasmic reticulum membrane]

3093. TAG (1-16:1, 2-16:1, 3-18:0) transport, ER membrane-lipid particle
   triglyceride (1-16:1, 2-16:1, 3-18:0) [endoplasmic reticulum membrane] => triglyceride (1-16:1, 2-16:1, 3-18:0) [lipid particle]

3094. TAG (1-16:1, 2-16:1, 3-18:0) transport, ER membrane-lipid particle (reversible)
   triglyceride (1-16:1, 2-16:1, 3-18:0) [lipid particle] => triglyceride (1-16:1, 2-16:1, 3-18:0) [endoplasmic reticulum membrane]

3095. TAG (1-16:1, 2-16:1, 3-18:1) transport, ER membrane-lipid particle
   triglyceride (1-16:1, 2-16:1, 3-18:1) [endoplasmic reticulum membrane] => triglyceride (1-16:1, 2-16:1, 3-18:1) [lipid particle]

3096. TAG (1-16:1, 2-16:1, 3-18:1) transport, ER membrane-lipid particle (reversible)
   triglyceride (1-16:1, 2-16:1, 3-18:1) [lipid particle] => triglyceride (1-16:1, 2-16:1, 3-18:1) [endoplasmic reticulum membrane]

3097. TAG (1-18:0, 2-16:1, 3-16:0) transport, ER membrane-lipid particle
   triglyceride (1-18:0, 2-16:1, 3-16:0) [endoplasmic reticulum membrane] => triglyceride (1-18:0, 2-16:1, 3-16:0) [lipid particle]

3098. TAG (1-18:0, 2-16:1, 3-16:0) transport, ER membrane-lipid particle (reversible)
   triglyceride (1-18:0, 2-16:1, 3-16:0) [lipid particle] => triglyceride (1-18:0, 2-16:1, 3-16:0) [endoplasmic reticulum membrane]

3099. TAG (1-18:0, 2-16:1, 3-16:1) transport, ER membrane-lipid particle
   triglyceride (1-18:0, 2-16:1, 3-16:1) [endoplasmic reticulum membrane] => triglyceride (1-18:0, 2-16:1, 3-16:1) [lipid particle]

3100. TAG (1-18:0, 2-16:1, 3-16:1) transport, ER membrane-lipid particle (reversible)
   triglyceride (1-18:0, 2-16:1, 3-16:1) [lipid particle] => triglyceride (1-18:0, 2-16:1, 3-16:1) [endoplasmic reticulum membrane]

3101. TAG (1-18:0, 2-16:1, 3-18:0) transport, ER membrane-lipid particle
   triglyceride (1-18:0, 2-16:1, 3-18:0) [endoplasmic reticulum membrane] => triglyceride (1-18:0, 2-16:1, 3-18:0) [lipid particle]

3102. TAG (1-18:0, 2-16:1, 3-18:0) transport, ER membrane-lipid particle (reversible)
   triglyceride (1-18:0, 2-16:1, 3-18:0) [lipid particle] => triglyceride (1-18:0, 2-16:1, 3-18:0) [endoplasmic reticulum membrane]

3103. TAG (1-18:0, 2-16:1, 3-18:1) transport, ER membrane-lipid particle
   triglyceride (1-18:0, 2-16:1, 3-18:1) [endoplasmic reticulum membrane] => triglyceride (1-18:0, 2-16:1, 3-18:1) [lipid particle]

3104. TAG (1-18:0, 2-16:1, 3-18:1) transport, ER membrane-lipid particle (reversible)
   triglyceride (1-18:0, 2-16:1, 3-18:1) [lipid particle] => triglyceride (1-18:0, 2-16:1, 3-18:1) [endoplasmic reticulum membrane]

3105. TAG (1-18:1, 2-16:1, 3-16:0) transport, ER membrane-lipid particle
   triglyceride (1-18:1, 2-16:1, 3-16:0) [endoplasmic reticulum membrane] => triglyceride (1-18:1, 2-16:1, 3-16:0) [lipid particle]

3106. TAG (1-18:1, 2-16:1, 3-16:0) transport, ER membrane-lipid particle (reversible)
   triglyceride (1-18:1, 2-16:1, 3-16:0) [lipid particle] => triglyceride (1-18:1, 2-16:1, 3-16:0) [endoplasmic reticulum membrane]

3107. TAG (1-18:1, 2-16:1, 3-16:1) transport, ER membrane-lipid particle
   triglyceride (1-18:1, 2-16:1, 3-16:1) [endoplasmic reticulum membrane] => triglyceride (1-18:1, 2-16:1, 3-16:1) [lipid particle]

3108. TAG (1-18:1, 2-16:1, 3-16:1) transport, ER membrane-lipid particle (reversible)
   triglyceride (1-18:1, 2-16:1, 3-16:1) [lipid particle] => triglyceride (1-18:1, 2-16:1, 3-16:1) [endoplasmic reticulum membrane]

3109. TAG (1-18:1, 2-16:1, 3-18:0) transport, ER membrane-lipid particle
   triglyceride (1-18:1, 2-16:1, 3-18:0) [endoplasmic reticulum membrane] => triglyceride (1-18:1, 2-16:1, 3-18:0) [lipid particle]

3110. TAG (1-18:1, 2-16:1, 3-18:0) transport, ER membrane-lipid particle (reversible)
   triglyceride (1-18:1, 2-16:1, 3-18:0) [lipid particle] => triglyceride (1-18:1, 2-16:1, 3-18:0) [endoplasmic reticulum membrane]

3111. TAG (1-18:1, 2-16:1, 3-18:1) transport, ER membrane-lipid particle
   triglyceride (1-18:1, 2-16:1, 3-18:1) [endoplasmic reticulum membrane] => triglyceride (1-18:1, 2-16:1, 3-18:1) [lipid particle]

3112. TAG (1-18:1, 2-16:1, 3-18:1) transport, ER membrane-lipid particle (reversible)
   triglyceride (1-18:1, 2-16:1, 3-18:1) [lipid particle] => triglyceride (1-18:1, 2-16:1, 3-18:1) [endoplasmic reticulum membrane]

3113. TAG (1-16:0, 2-18:1, 3-16:0) transport, ER membrane-lipid particle
   triglyceride (1-16:0, 2-18:1, 3-16:0) [endoplasmic reticulum membrane] => triglyceride (1-16:0, 2-18:1, 3-16:0) [lipid particle]

3114. TAG (1-16:0, 2-18:1, 3-16:0) transport, ER membrane-lipid particle (reversible)
   triglyceride (1-16:0, 2-18:1, 3-16:0) [lipid particle] => triglyceride (1-16:0, 2-18:1, 3-16:0) [endoplasmic reticulum membrane]

3115. TAG (1-16:0, 2-18:1, 3-16:1) transport, ER membrane-lipid particle
   triglyceride (1-16:0, 2-18:1, 3-16:1) [endoplasmic reticulum membrane] => triglyceride (1-16:0, 2-18:1, 3-16:1) [lipid particle]

3116. TAG (1-16:0, 2-18:1, 3-16:1) transport, ER membrane-lipid particle (reversible)
   triglyceride (1-16:0, 2-18:1, 3-16:1) [lipid particle] => triglyceride (1-16:0, 2-18:1, 3-16:1) [endoplasmic reticulum membrane]

3117. TAG (1-16:0, 2-18:1, 3-18:0) transport, ER membrane-lipid particle
   triglyceride (1-16:0, 2-18:1, 3-18:0) [endoplasmic reticulum membrane] => triglyceride (1-16:0, 2-18:1, 3-18:0) [lipid particle]

3118. TAG (1-16:0, 2-18:1, 3-18:0) transport, ER membrane-lipid particle (reversible)
   triglyceride (1-16:0, 2-18:1, 3-18:0) [lipid particle] => triglyceride (1-16:0, 2-18:1, 3-18:0) [endoplasmic reticulum membrane]

3119. TAG (1-16:0, 2-18:1, 3-18:1) transport, ER membrane-lipid particle
   triglyceride (1-16:0, 2-18:1, 3-18:1) [endoplasmic reticulum membrane] => triglyceride (1-16:0, 2-18:1, 3-18:1) [lipid particle]

3120. TAG (1-16:0, 2-18:1, 3-18:1) transport, ER membrane-lipid particle (reversible)
   triglyceride (1-16:0, 2-18:1, 3-18:1) [lipid particle] => triglyceride (1-16:0, 2-18:1, 3-18:1) [endoplasmic reticulum membrane]

3121. TAG (1-16:1, 2-18:1, 3-16:0) transport, ER membrane-lipid particle
   triglyceride (1-16:1, 2-18:1, 3-16:0) [endoplasmic reticulum membrane] => triglyceride (1-16:1, 2-18:1, 3-16:0) [lipid particle]

3122. TAG (1-16:1, 2-18:1, 3-16:0) transport, ER membrane-lipid particle (reversible)
   triglyceride (1-16:1, 2-18:1, 3-16:0) [lipid particle] => triglyceride (1-16:1, 2-18:1, 3-16:0) [endoplasmic reticulum membrane]

3123. TAG (1-16:1, 2-18:1, 3-16:1) transport, ER membrane-lipid particle
   triglyceride (1-16:1, 2-18:1, 3-16:1) [endoplasmic reticulum membrane] => triglyceride (1-16:1, 2-18:1, 3-16:1) [lipid particle]

3124. TAG (1-16:1, 2-18:1, 3-16:1) transport, ER membrane-lipid particle (reversible)
   triglyceride (1-16:1, 2-18:1, 3-16:1) [lipid particle] => triglyceride (1-16:1, 2-18:1, 3-16:1) [endoplasmic reticulum membrane]

3125. TAG (1-16:1, 2-18:1, 3-18:0) transport, ER membrane-lipid particle
   triglyceride (1-16:1, 2-18:1, 3-18:0) [endoplasmic reticulum membrane] => triglyceride (1-16:1, 2-18:1, 3-18:0) [lipid particle]

3126. TAG (1-16:1, 2-18:1, 3-18:0) transport, ER membrane-lipid particle (reversible)
   triglyceride (1-16:1, 2-18:1, 3-18:0) [lipid particle] => triglyceride (1-16:1, 2-18:1, 3-18:0) [endoplasmic reticulum membrane]

3127. TAG (1-16:1, 2-18:1, 3-18:1) transport, ER membrane-lipid particle
   triglyceride (1-16:1, 2-18:1, 3-18:1) [endoplasmic reticulum membrane] => triglyceride (1-16:1, 2-18:1, 3-18:1) [lipid particle]

3128. TAG (1-16:1, 2-18:1, 3-18:1) transport, ER membrane-lipid particle (reversible)
   triglyceride (1-16:1, 2-18:1, 3-18:1) [lipid particle] => triglyceride (1-16:1, 2-18:1, 3-18:1) [endoplasmic reticulum membrane]

3129. TAG (1-18:0, 2-18:1, 3-16:0) transport, ER membrane-lipid particle
   triglyceride (1-18:0, 2-18:1, 3-16:0) [endoplasmic reticulum membrane] => triglyceride (1-18:0, 2-18:1, 3-16:0) [lipid particle]

3130. TAG (1-18:0, 2-18:1, 3-16:0) transport, ER membrane-lipid particle (reversible)
   triglyceride (1-18:0, 2-18:1, 3-16:0) [lipid particle] => triglyceride (1-18:0, 2-18:1, 3-16:0) [endoplasmic reticulum membrane]

3131. TAG (1-18:0, 2-18:1, 3-16:1) transport, ER membrane-lipid particle
   triglyceride (1-18:0, 2-18:1, 3-16:1) [endoplasmic reticulum membrane] => triglyceride (1-18:0, 2-18:1, 3-16:1) [lipid particle]

3132. TAG (1-18:0, 2-18:1, 3-16:1) transport, ER membrane-lipid particle (reversible)
   triglyceride (1-18:0, 2-18:1, 3-16:1) [lipid particle] => triglyceride (1-18:0, 2-18:1, 3-16:1) [endoplasmic reticulum membrane]

3133. TAG (1-18:0, 2-18:1, 3-18:0) transport, ER membrane-lipid particle
   triglyceride (1-18:0, 2-18:1, 3-18:0) [endoplasmic reticulum membrane] => triglyceride (1-18:0, 2-18:1, 3-18:0) [lipid particle]

3134. TAG (1-18:0, 2-18:1, 3-18:0) transport, ER membrane-lipid particle (reversible)
   triglyceride (1-18:0, 2-18:1, 3-18:0) [lipid particle] => triglyceride (1-18:0, 2-18:1, 3-18:0) [endoplasmic reticulum membrane]

3135. TAG (1-18:0, 2-18:1, 3-18:1) transport, ER membrane-lipid particle
   triglyceride (1-18:0, 2-18:1, 3-18:1) [endoplasmic reticulum membrane] => triglyceride (1-18:0, 2-18:1, 3-18:1) [lipid particle]

3136. TAG (1-18:0, 2-18:1, 3-18:1) transport, ER membrane-lipid particle (reversible)
   triglyceride (1-18:0, 2-18:1, 3-18:1) [lipid particle] => triglyceride (1-18:0, 2-18:1, 3-18:1) [endoplasmic reticulum membrane]

3137. TAG (1-18:1, 2-18:1, 3-16:0) transport, ER membrane-lipid particle
   triglyceride (1-18:1, 2-18:1, 3-16:0) [endoplasmic reticulum membrane] => triglyceride (1-18:1, 2-18:1, 3-16:0) [lipid particle]

3138. TAG (1-18:1, 2-18:1, 3-16:0) transport, ER membrane-lipid particle (reversible)
   triglyceride (1-18:1, 2-18:1, 3-16:0) [lipid particle] => triglyceride (1-18:1, 2-18:1, 3-16:0) [endoplasmic reticulum membrane]

3139. TAG (1-18:1, 2-18:1, 3-16:1) transport, ER membrane-lipid particle
   triglyceride (1-18:1, 2-18:1, 3-16:1) [endoplasmic reticulum membrane] => triglyceride (1-18:1, 2-18:1, 3-16:1) [lipid particle]

3140. TAG (1-18:1, 2-18:1, 3-16:1) transport, ER membrane-lipid particle (reversible)
   triglyceride (1-18:1, 2-18:1, 3-16:1) [lipid particle] => triglyceride (1-18:1, 2-18:1, 3-16:1) [endoplasmic reticulum membrane]

3141. TAG (1-18:1, 2-18:1, 3-18:0) transport, ER membrane-lipid particle
   triglyceride (1-18:1, 2-18:1, 3-18:0) [endoplasmic reticulum membrane] => triglyceride (1-18:1, 2-18:1, 3-18:0) [lipid particle]

3142. TAG (1-18:1, 2-18:1, 3-18:0) transport, ER membrane-lipid particle (reversible)
   triglyceride (1-18:1, 2-18:1, 3-18:0) [lipid particle] => triglyceride (1-18:1, 2-18:1, 3-18:0) [endoplasmic reticulum membrane]

3143. TAG (1-18:1, 2-18:1, 3-18:1) transport, ER membrane-lipid particle
   triglyceride (1-18:1, 2-18:1, 3-18:1) [endoplasmic reticulum membrane] => triglyceride (1-18:1, 2-18:1, 3-18:1) [lipid particle]

3144. TAG (1-18:1, 2-18:1, 3-18:1) transport, ER membrane-lipid particle (reversible)
   triglyceride (1-18:1, 2-18:1, 3-18:1) [lipid particle] => triglyceride (1-18:1, 2-18:1, 3-18:1) [endoplasmic reticulum membrane]

3145. ergosteryl palmitoleate transport, ER membrane-lipid particle
   ergosteryl palmitoleate [endoplasmic reticulum membrane] => ergosteryl palmitoleate [lipid particle]

3146. ergosteryl palmitoleate transport, ER membrane-lipid particle (reversible)
   ergosteryl palmitoleate [lipid particle] => ergosteryl palmitoleate [endoplasmic reticulum membrane]

3147. ergosteryl oleate transport, ER membrane-lipid particle
   ergosteryl oleate [endoplasmic reticulum membrane] => ergosteryl oleate [lipid particle]

3148. ergosteryl oleate transport, ER membrane-lipid particle (reversible)
   ergosteryl oleate [lipid particle] => ergosteryl oleate [endoplasmic reticulum membrane]

3149. episteryl palmitoleate transport, ER membrane-lipid particle
   episteryl palmitoleate [endoplasmic reticulum membrane] => episteryl palmitoleate [lipid particle]

3150. episteryl palmitoleate transport, ER membrane-lipid particle (reversible)
   episteryl palmitoleate [lipid particle] => episteryl palmitoleate [endoplasmic reticulum membrane]

3151. episteryl oleate transport, ER membrane-lipid particle
   episteryl oleate [endoplasmic reticulum membrane] => episteryl oleate [lipid particle]

3152. episteryl oleate transport, ER membrane-lipid particle (reversible)
   episteryl oleate [lipid particle] => episteryl oleate [endoplasmic reticulum membrane]